Clostridium difficile CD196 (cgj-tang/MAMBO_MCMC_run): Exchange and demand reactions
Organism: Clostridioides difficile CD196
156 reactions.

Boundary reactions, extracellular, both ways: 1,2-Diacyl-sn-glycerol (dioctadecanoyl, n-C18:0); acetate; N-acetyl-D-glucosamine; Adenosylcobalamin; D-alanine; L-alanine; L-arabinose; L-argininium(1+); L-asparagine; L-aspartate(1-); Biotin; calcium(2+); Cob(I)alamin; cellobiose; L-cysteinylglycine; Chloride; Co2+; cytosine; Cu2+; L-cysteine; Deoxyguanosine; 2-deoxy-D-ribose; Fe2+; Fe3+; Formate; D-Fructose; D-Galactose; D-Glucosamine; D-glucose; L-glutamine; L-glutamate(1-); Glycine; Glycerol 3-phosphate; proton; Hydrogen; Water; Hydrogen sulfide; Hexadecanoate (n-C16:0); L-histidine; Hypoxanthine; L-isoleucine; potassium; Lactose; L-leucine; L-lysinium(1+); Maltose; D-Mannose; L-methionine; L-Methionine Sulfoxide; magnesium; Mn2+; D-Mannitol; Molybdate; Menaquinone 7; Sodium; Nicotinate; Nitrite; octadecanoate (n-C18:0); Ornithine; oxalate(2-); L-phenylalanine; hydrogenphosphate; (R)-Pantothenate; L-proline; Putrescine; Pyridoxal; Pyridoxine; D-ribose; Riboflavin; L-serine; sulfate; Spermidine; Sucrose; Thiamin; L-threonine; Trehalose; L-tryptophan; tetradecanoate (n-C14:0); L-tyrosine; uracil; L-valine; Xanthine; aldehydo-D-xylose; Zinc.
Boundary reactions, extracellular, leaves the system: Propane-1,3-diol; 2-Dehydro-3-deoxy-D-gluconate; (3,4-dihydroxyphenyl)acetate; 4-Aminobutanoate; 4-hydroxyphenylacetate; 4-Methylcatechol; 5-Aminopentanoate; L-cysteate(1-); acetaldehyde; L-alanyl-L-aspartate; L-alanyl-L-glutamine; L-alanyl-L-glutamate; L-alanylglycine; L-alanyl-L-histidine; L-alanyl-L-leucine; L-alanyl-L-threonine; Allantoin; Arbutin; arsenite; arsenate; (R)-3-hydroxybutyrate; butyrate; butanesulfonate; Cob(II)alamin; Cadmium; Methanethiol; carbon dioxide; chromate; etha; ethanesulfonate; ethanol; Ferrichrome; galactitol; glycolaldehyde; Glycyl-L-asparagine; Glycyl-L-aspartate; glycine betaine; Gly-Cys; Glycyl-L-glutamine; Glycyl-L-glutamate; Glycylleucine; Glycyl-L-methionine; Glycylphenylalanine; Glycylproline; Glycyl-L-tyrosine; hexanesulfonate; Hg2+; indole-3-acetate; Isethionic acid; Isobutyrate, 2-Methylpropanoate; (R)-lactate; (S)-lactate; D-Methionine; L-methionyl-L-alanine; L-methionine-R-sulfoxide; 3-(n-Morpholino)Propanesulfonic Acid; methanesulfonate; Ammonium; O2; phenylacetate; keto-phenylpyruvate; propionate; Phenylpropanoate; pyruvate; Salicin; D-glucitol; Succinate; sulfoacetate; Taurine; trimethylamine; Urea.
Boundary reactions, cytosol, leaves the system: Produced biomass.